Chloroalkane and chloroalkene degradation in Lacticaseibacillus rhamnosus
Subsystem of Lactobacillus rhamnosus strain IBL027 (Tjmoutinho/Lactobacillus), a genome-scale metabolic model of Lacticaseibacillus rhamnosus. It holds 3 reactions and 3 genes.
The model file names no subsystems; reactions are grouped by the subsystem or pathway that their identifiers have in BiGG, VMH, KEGG or MetaCyc, so a group may be only a fragment of its pathway.

reaction | equation | compartment | EC | gene rule | PMID
trans-3-Chloro-2-propene-1-ol:NAD+ oxidoreductase | NAD + trans-3-Chloro-2-propene-1-ol <-> NADH + H+ + 3-Chloroallyl aldehyde | cytosol | 1.1.1.1 | 47715_._314_._peg_._155 or 47715_._314_._peg_._898 | -
cis-3-Chloro-2-propene-1-ol:NAD+ oxidoreductase | NAD + cis-3-Chloro-2-propene-1-ol <-> NADH + H+ + cis-3-Chloroallyl aldehyde | cytosol | 1.1.1.1 | 47715_._314_._peg_._155 or 47715_._314_._peg_._898 | -
dichloromethane chloride-lyase (adding H2O; chloride-hydrolysing; formaldehyde-forming) | H2O + Dichloromethane <-> Formaldehyde + 2 H+ + 2 Cl- | cytosol | 4.5.1.3 | 47715_._314_._peg_._2878 | -